AGORA2 Streptococcus agalactiae GB00092: Purine catabolism
Organism: Streptococcus agalactiae GB00092
14 reactions and 17 genes.

- 5-amino-1-(5-phospho-D-ribosyl)imidazole-4-carboxylate + H+ -> 5-amino-1-(5-phospho-D-ribosyl)imidazole + CO2 in the cytosol. 5aizc decarboxylase (EC 4.1.1.21), encoded by (SAG0309_RS112605 and SAG0309_RS112600) or SAG0309_RS112600 or SAG0309_RS112605.
- 5-Hydroxyisourate + H2O <-> 5-Hydroxy-2-oxo-4-ureido-2,5-dihydro-1H-imidazole-5-carboxylate + H+ in the cytosol. 5-Hydroxyisourate amidohydrolase, encoded by SAG0309_RS113235 or WP_000275479.1.
- Adenosine + H2O + H+ -> Inosine + Ammonium in the cytosol. Adenosine Deaminase (EC 3.5.4.4), encoded by SAG0309_RS121300 or WP_000189640.1.
- Inosine + phosphate <-> Hypoxanthine + alpha-D-Ribose 1-phosphate in the cytosol. Purine-Nucleoside Phosphorylase (Inosine) (EC 2.4.2.1, 2.4.2.15), encoded by (SAG0309_RS118120 or SAG0309_RS118110) or (WP_000173383.1 or WP_001866071.1 or deoD [WP_000022113.1]).
- Deoxyinosine + phosphate <-> 2-Deoxy-D-ribose 1-phosphate + Hypoxanthine in the cytosol. Purine-Nucleoside Phosphorylase (Deoxyinosine) (EC 2.4.2.1, 2.4.2.4), encoded by (SAG0309_RS118120 or SAG0309_RS118110) or (WP_000173383.1 or WP_001866071.1 or deoD [WP_000022113.1]).
- 2-deoxyadenosine + phosphate <-> 2-Deoxy-D-ribose 1-phosphate + Adenine in the cytosol. Purine-Nucleoside Phosphorylase (Deoxyadenosine) (EC 2.4.2.1), encoded by (SAG0309_RS118120 or SAG0309_RS118110) or (WP_000173383.1 or WP_001866071.1 or deoD [WP_000022113.1]).
- Deoxyguanosine + phosphate <-> 2-Deoxy-D-ribose 1-phosphate + Guanine in the cytosol. Purine-Nucleoside Phosphorylase (Deoxyguanosine) (EC 2.4.2.1, 2.4.2.4), encoded by (SAG0309_RS118110 or SAG0309_RS118120) or (deoD [WP_000022113.1] or WP_000173383.1 or WP_001866071.1).
- Guanine + H2O + H+ -> Ammonium + Xanthine in the cytosol. Guanine Deaminase (EC 3.5.4.3), encoded by WP_000189640.1 or SAG0309_RS121300.
- H2O + Xanthine <-> 5-Ureido-4-imidazole carboxylate + H+ in the cytosol. Xanthine hydrolysis, encoded by SAG0309_RS114560.
- 5-Phospho-alpha-D-ribose 1-diphosphate + Xanthine -> Diphosphate + Xanthosine 5-phosphate in the cytosol. xanthine phosphoribosyltransferase (EC 2.4.2.22, 2.4.2.8), encoded by (SAG0309_RS115955 or hpt [WP_000892188.1]) or (QOR44_RS05425 [WP_000770389.1] or SAG0309_RS121955).
- Guanosine + phosphate <-> Guanine + alpha-D-Ribose 1-phosphate in the cytosol. Purine-Nucleoside Phosphorylase (Guanosine) (EC 2.4.2.1, 2.4.2.15), encoded by (SAG0309_RS118110 or SAG0309_RS118120) or (WP_001866071.1 or WP_000173383.1 or deoD [WP_000022113.1]).
- Nebularine + phosphate <-> Purine + alpha-D-Ribose 1-phosphate in the cytosol. Purine nucleoside:orthophosphate ribosyltransferase, encoded by WP_001866071.1 or WP_000173383.1 or deoD [WP_000022113.1].
- N-Formimidoylglycine <-> 4-Imidazolone + H2O + H+ in the cytosol. N-Formiminoglycine hydroxylase, encoded by SAG0309_RS114560.
- H2O + IMP -> Inosine + phosphate in the cytosol. 5-Nucleotidase (IMP) (EC 3.1.3.5, 3.1.3.99), encoded by SAG0309_RS117810.

Genes: SAG0309_RS112605, SAG0309_RS112600, SAG0309_RS113235, WP_000275479.1, SAG0309_RS121300, WP_000189640.1, SAG0309_RS114560, SAG0309_RS117810, WP_001866071.1, WP_000173383.1, deoD, SAG0309_RS118120, SAG0309_RS118110, SAG0309_RS115955, hpt, QOR44_RS05425, SAG0309_RS121955